Cardiolipin Biosynthesis CL(15:0/19:0/i-20:0/i-22:0) (SMP0662629)

Organism: Rattus norvegicus
Category: Metabolite Pathway / Metabolic
Propagated by homology from SMP0222114

Description
Cardiolipin (CL) is an important component of the inner mitochondrial membrane where it constitutes about 20% of the total lipid composition. It is essential for the optimal function of numerous enzymes that are involved in mitochondrial energy metabolism (Wikipedia). Cardiolipin biosynthesis occurs mainly in the mitochondria, but there also exists an alternative synthesis route for CDP-diacylglycerol that takes place in the endoplasmic reticulum. This second route may supplement this pathway. All membrane-localized enzymes are coloured dark green in the image. First, dihydroxyacetone phosphate (or glycerone phosphate) from glycolysis is used by the cytosolic enzyme glycerol-3-phosphate dehydrogenase [NAD(+)] to synthesize sn-glycerol 3-phosphate. Second, the mitochondrial outer membrane enzyme glycerol-3-phosphate acyltransferase esterifies an acyl-group to the sn-1 position of sn-glycerol 3-phosphate to form 1-acyl-sn-glycerol 3-phosphate (lysophosphatidic acid or LPA). Third, the enzyme 1-acyl-sn-glycerol-3-phosphate acyltransferase converts LPA into phosphatidic acid (PA or 1,2-diacyl-sn-glycerol 3-phosphate) by esterifying an acyl-group to the sn-2 position of the glycerol backbone. PA is then transferred to the inner mitochondrial membrane to continue cardiolipin synthesis. Fourth, magnesium-dependent phosphatidate cytidylyltransferase catalyzes the conversion of PA into CDP-diacylglycerol. Fifth, CDP-diacylglycerol--glycerol-3-phosphate 3-phosphatidyltransferase synthesizes phosphatidylglycerophosphate (PGP). Sixth, phosphatidylglycerophosphatase and protein-tyrosine phosphatase dephosphorylates PGP to form phosphatidylglycerol (PG). Last, cardiolipin synthase catalyzes the synthesis of cardiolipin by transferring a phosphatidyl group from a second CDP-diacylglycerol to PG. It requires a divalent metal cation cofactor.

References
PMID 15057822, PMID 22673903, PMID 15489334, PMID 15632090